Organism: Saccharomyces cerevisiae S288C
Source: YMDB

Reactions of these enzymes among the pathway's metabolites:
1. PA(14:1(9Z)/16:1(9Z)) + Hydrogen Ion + Cytidine triphosphate => Pyrophosphate + CDP-DG(14:1(9Z)/16:1(9Z)); enzyme: Phosphatidate cytidylyltransferase (CDS1), Phosphatidate cytidylyltransferase, mitochondrial (TAM41)
2. CDP-DG(14:1(9Z)/16:1(9Z)) + Glycerol 3-phosphate => PGP(14:1(9Z)/16:1(9Z)) + Hydrogen Ion + Cytidine monophosphate; enzyme: CDP-diacylglycerol--glycerol-3-phosphate 3-phosphatidyltransferase (PGS1)
3. PGP(14:1(9Z)/16:1(9Z)) + Water => Phosphate + PG(14:1(9Z)/16:1(9Z)); enzyme: Phosphatidylglycerophosphatase GEP4, mitochondrial (GEP4)
4. PG(14:1(9Z)/16:1(9Z)) + CDP-DG(16:1(9Z)/22:0) => Cytidine monophosphate + Hydrogen Ion + CL(14:1(9Z)/16:1(9Z)/16:1(9Z)/22:0); enzyme: Cardiolipin synthase (CRD1)
5. CL(14:1(9Z)/16:1(9Z)/16:1(9Z)/22:0) => 1-MLCL(0:0/16:0/16:0/16:0); enzyme: Cld1p (N1P9W4)
6. 2-MLCL(16:0/16:0/16:0/0:0) => CL(14:1(9Z)/16:1(9Z)/16:1(9Z)/22:0); enzyme: Taz1p (N1NWI7)

Proteins:
Probable 1-acyl-sn-glycerol-3-phosphate acyltransferase (SLC1, YDL052C, P33333); Glycerol-3-phosphate O-acyltransferase 1 (GPT1, YBL011W, P32784); Glycerol-3-phosphate O-acyltransferase 2 (GPT2, YKR067W, P36148); Lysophospholipid acyltransferase (ALE1, YOR175C, Q08548); CDP-diacylglycerol--glycerol-3-phosphate 3-phosphatidyltransferase (PGS1, YCL004W, P25578); Phosphatidate cytidylyltransferase (CDS1, YBR029C, P38221); Cardiolipin synthase (CRD1, YDL142C, Q07560); Lipase 5 (TGL5, YOR081C, Q12043); Lipase 4 (TGL4, YKR089C, P36165); Phosphatidylglycerophosphatase GEP4, mitochondrial (GEP4, YHR100C, P38812); Taz1p (N1NWI7); Cld1p (N1P9W4); Mitochondrial distribution and morphology protein 35 (MDM35, YKL053C-A, O60200); Mitochondrial distribution and morphology protein 10 (MDM10, YAL010C, P18409); Maintenance of mitochondrial morphology protein 1 (MMM1, YLL006W, P41800); Mitochondrial distribution and morphology protein 34 (MDM34, YGL219C, P53083); Phosphatidate cytidylyltransferase, mitochondrial (TAM41, YGR046W, P53230); Protein UPS1, mitochondrial (UPS1, YLR193C, Q05776); Lysophosphatidic acid:oleoyl-CoA acyltransferase 1 (LOA1, YPR139C, Q06508); Mitochondrial distribution and morphology protein 12 (MDM12, YOL009C, Q92328)

Metabolites:
Coenzyme A; Glycerol 3-phosphate; Pyrophosphate; LPA(16:0/0:0); Cytidine triphosphate; Palmityl-CoA; Dihydroxyacetone phosphate; Cytidine monophosphate; NADPH; NADP; hexadec-2-enoyl-CoA; palmitoyl-CoA; hydron; water; phosphate; PA(16:0/16:1(9Z)); CL(14:1(9Z)/16:1(9Z)/16:1(9Z)/22:0); 1-MLCL(0:0/16:0/16:0/16:0); 2-MLCL(16:0/16:0/16:0/0:0); CDP-DG(14:1(9Z)/16:1(9Z)); CDP-DG(16:1(9Z)/22:0); PA(14:1(9Z)/16:1(9Z)); PGP(14:1(9Z)/16:1(9Z)); PG(14:1(9Z)/16:1(9Z)); Glycerone phosphate

Pathway: Cardiolipin Biosynthesis CL(14:1(9Z)/16:1(9Z)/16:1(9Z)/22:0) (PW011208)